A KEGG organism pathway
Organism: Halodesulfurarchaeum formicicum HSR6 (Prokaryotes > Archaea > Methanobacteriota > Halodesulfurarchaeum)
Genes are placed on KEGG's reference pathway by orthology. The organism may not use every step.

Reactions
beta-Alanine => D-4'-Phosphopantothenate. ATP + (R)-4-Phosphopantoate + beta-Alanine <=> AMP + Diphosphate + D-4'-Phosphopantothenate (R09379, EC 6.3.2.36). Catalysed by 4-phosphopantoate---beta-alanine ligase: pps (HSR6_1550).
L-Aspartate => beta-Alanine. L-Aspartate <=> beta-Alanine + CO2 (R00489, EC 4.1.1.11). Catalysed by tyrosine decarboxylase / aspartate 1-decarboxylase: mfnA (HSR6_1497).
3-Aminopropanal => beta-Alanine. 3-Aminopropanal + NAD+ + H2O <=> beta-Alanine + NADH + H+ (R00904, EC 1.2.1.3). Catalysed by aldehyde dehydrogenase (NAD+): HSR6_0209, HSR6_2061.
4-Aminobutyraldehyde => 4-Aminobutanoate. 4-Aminobutyraldehyde + NAD+ + H2O <=> 4-Aminobutanoate + NADH + H+ (R02549, EC 1.2.1.3). Catalysed by aldehyde dehydrogenase (NAD+): HSR6_0209, HSR6_2061.

Name of this pathway: beta-Alanine metabolism - Halodesulfurarchaeum formicicum HSR6
KEGG pathway hhsr00410
Class: Metabolism > Metabolism of other amino acids
